Organism: Rattus norvegicus
Category: Metabolic

## Summary
A triglyceride (TG, triacylglycerol, TAG, or triacylglyceride) is an ester derived from glycerol and three fatty acids. Triglycerides are the main constituents of body fat in humans and other animals, as well as vegetable fat. They are also present in the blood to enable the bidirectional transference of adipose fat and blood glucose from the liver, and are a major component of human skin oils (Wikipedia). De novo biosynthesis of triglycerides is also known as the phosphatidic acid pathway, and it is mainly associated with the liver and adipose tissue. All membrane-localized enzymes are coloured dark green in the image. First, dihydroxyacetone phosphate (or glycerone phosphate) from glycolysis is used by the cytosolic enzyme glycerol-3-phosphate dehydrogenase [NAD(+)] to synthesize sn-glycerol 3-phosphate. Second, the mitochondrial outer membrane enzyme glycerol-3-phosphate acyltransferase esterifies an acyl-group to the sn-1 position of sn-glycerol 3-phosphate to form 1-acyl-sn-glycerol 3-phosphate (lysophosphatidic acid or LPA). The next three steps are localized to the endoplasmic reticulum membrane. The enzyme 1-acyl-sn-glycerol-3-phosphate acyltransferase converts LPA into phosphatidic acid (1,2-diacyl-sn-glycerol 3-phosphate) by esterifying an acyl-group to the sn-2 position of the glycerol backbone. Next, magnesium-dependent phosphatidate phosphatase catalyzes the conversion of phosphatidic acid into diacylglycerol. Last, the enzyme diacylglycerol O-acyltransferase synthesizes triacylglycerol from diacylglycerol and a fatty acyl-CoA.

## Steps
1. NADH + Dihydroxyacetone phosphate + Hydrogen Ion => NAD + Glycerol 3-phosphate; catalysed by Glycerol-3-phosphate dehydrogenase [NAD(+)], cytoplasmic (Gpd1l)
2. Anteisopentacosanoyl-CoA + Glycerol 3-phosphate => Coenzyme A + LPA(a-25:0/0:0); catalysed by Glycerol-3-phosphate acyltransferase 2, mitochondrial (Gpat2)
3. Transport: LPA(a-25:0/0:0) [Mitochondrial Outer Membrane] => LPA(a-25:0/0:0) [Endoplasmic Reticulum Membrane]
4. LPA(a-25:0/0:0) + Isopentadecanoyl-CoA => Coenzyme A + PA(a-25:0/i-15:0); catalysed by 1-acylglycerol-3-phosphate O-acyltransferase 1
5. Water + PA(a-25:0/i-15:0) => DG(a-25:0/i-15:0/0:0) + Phosphate; catalysed by Lipin 2
6. Isooctadecanoyl-CoA + DG(a-25:0/i-15:0/0:0) => Coenzyme A + TG(a-25:0/i-15:0/i-18:0); catalysed by Diacylglycerol O-acyltransferase (Dgat1)

## Linked pathways
Glycolysis via Dihydroxyacetone phosphate

## Proteins
Glycerol-3-phosphate dehydrogenase [NAD(+)] (Gpd1l, D3ZAP9); Glycerol-3-phosphate acyltransferase 2, mitochondrial (Gpat2, D3ZI76); 1-acylglycerol-3-phosphate O-acyltransferase 1; Lipin 2; Diacylglycerol O-acyltransferase 1 (Dgat1, Q9ERM3)

## Metabolites
Anteisopentacosanoyl-CoA; Coenzyme A; DG(a-25:0/i-15:0/0:0); Dihydroxyacetone phosphate; Glycerol 3-phosphate; Hydrogen Ion; Isooctadecanoyl-CoA; Isopentadecanoyl-CoA; LPA(a-25:0/0:0); NAD; NADH; PA(a-25:0/i-15:0); Phosphate; TG(a-25:0/i-15:0/i-18:0); Water

Pathway: De Novo Triacylglycerol Biosynthesis TG(a-25:0/i-15:0/i-18:0) (SMP0107195, PW108236)